Path2Models BMID000000141433: alpha-Linolenic acid metabolism
Organism: Streptococcus suis (strain BM407)
3 reactions and 1 gene.
The model assigns no subsystems; reactions are grouped by the KEGG pathway of their KEGG reaction, so a group may be only a fragment of its pathway. Arrows are two-way because the pipeline did not curate directions.

- H2O + OPC8-trans-2-enoyl-CoA ⇌ OPC8-3-hydroxyacyl-CoA in the intracellular. R07889 (EC 4.2.1.17, 4.2.1.74), encoded by MetaCyc_GJD0_1762_MONOMER. KEGG R07889.
- H2O + OPC6-trans-2-enoyl-CoA ⇌ OPC6-3-hydroxyacyl-CoA in the intracellular. R07893 (EC 4.2.1.17, 4.2.1.74), encoded by MetaCyc_GJD0_1762_MONOMER. KEGG R07893.
- H2O + OPC4-trans-2-enoyl-CoA ⇌ OPC4-3-hydroxyacyl-CoA in the intracellular. R07897 (EC 4.2.1.17, 4.2.1.74), encoded by MetaCyc_GJD0_1762_MONOMER. KEGG R07897.